One subsystem of AGORA2 Pseudomonas putida DOT T1E, a genome-scale metabolic model of Pseudomonas putida DOT T1E, version 2.01: 182 reactions and 25 genes (part 2 of 2).
Reactions are grouped by the subsystem they have in other AGORA2 strains.

94. anteisoheptadecanoyl-phosphatidylserine decarboxylase, EC 4.1.1.65
   H+ + Phosphatidylserine (14-methyl-hexadecanoyl, anteiso-C17) => CO2 + Phosphatidylethanolamine (14-methyl-hexadecanoyl, anteiso-C17)  (cytoplasm)
   Genes: T1E_RS03090

95. isotetradecanoyl-glycerol-3-phosphate O-acyltransferase, EC 2.3.1.15
   Glycerol 3-phosphate + H+ + fa1coa,Iso-C14:0 CoA Isotetradecanoyl-CoA => 1-isotetradecanoyl-sn-glycerol 3-phosphate (12-methyl-tridecanoyl, iso-C14) + CoA  (cytoplasm)
   Genes: T1E_RS24430 or (T1E_RS06645 and T1E_RS11075)

96. isotetradecanoyl-1-acylglycerol-3-phosphate O-acyltransferase, EC 2.3.1.51
   1-isotetradecanoyl-sn-glycerol 3-phosphate (12-methyl-tridecanoyl, iso-C14) + fa1coa,Iso-C14:0 CoA Isotetradecanoyl-CoA => CoA + H+ + 1,2-diisotetradecanoyl-sn-glycerol 3-phosphate (12-methyl-tridecanoyl, iso-C14)  (cytoplasm)
   Genes: T1E_RS25250 or T1E_RS04900 or T1E_RS04580

97. isotetradecanoyl-phosphatidate cytidylyltransferase, EC 2.7.7.41
   CTP + H+ + 1,2-diisotetradecanoyl-sn-glycerol 3-phosphate (12-methyl-tridecanoyl, iso-C14) => CDP-1,2-diisotetradecanoylglycerol (12-methyl-tridecanoyl, iso-C14) + Diphosphate  (cytoplasm)
   Genes: T1E_RS13105

98. isotetradecanoyl-CDPdiacylglycerolsn-glycerol-3-phosphate 3-phosphatidyltransferase, EC 2.7.8.5
   CDP-1,2-diisotetradecanoylglycerol (12-methyl-tridecanoyl, iso-C14) + Glycerol 3-phosphate => CMP + H+ + Phosphatidylglycerophosphate (12-methyltridecanoyl, iso-C14)  (cytoplasm)
   Genes: T1E_RS00210

99. isotetradecanoyl-Phosphatidylglycerophosphate phosphohydrolase, EC 3.1.3.27
   H2O + Phosphatidylglycerophosphate (12-methyltridecanoyl, iso-C14) => Phosphatidylglycerol (12-methyltridecanoyl, iso-C14) + phosphate  (cytoplasm)
   Genes: T1E_RS17935

100. isotetradecanoyl-CDPdiacylglycerol-serine O-phosphatidyltransferase, EC 2.7.8.8
   CDP-1,2-diisotetradecanoylglycerol (12-methyl-tridecanoyl, iso-C14) + L-serine => CMP + H+ + Phosphatidylserine (12-methyl-tridecanoyl, iso-C14)  (cytoplasm)
   Genes: T1E_RS10930 or T1E_RS09060

101. isotetradecanoyl-phosphatidylserine decarboxylase, EC 4.1.1.65
   H+ + Phosphatidylserine (12-methyl-tridecanoyl, iso-C14) => CO2 + Phosphatidylethanolamine (12-methyl-tridecanoyl, iso-C14)  (cytoplasm)
   Genes: T1E_RS03090

102. isopentadecanoyl-glycerol-3-phosphate O-acyltransferase, EC 2.3.1.15
   Glycerol 3-phosphate + H+ + fa3coa,Iso-C15:0 CoA Isopentadecanoyl-CoA => 1-isopentadecanoyl-sn-glycerol 3-phosphate (13-methyl-tetradecanoyl, iso-C15) + CoA  (cytoplasm)
   Genes: T1E_RS24430 or (T1E_RS06645 and T1E_RS11075)

103. isopentadecanoyl-1-acylglycerol-3-phosphate O-acyltransferase, EC 2.3.1.51
   1-isopentadecanoyl-sn-glycerol 3-phosphate (13-methyl-tetradecanoyl, iso-C15) + fa3coa,Iso-C15:0 CoA Isopentadecanoyl-CoA => CoA + H+ + 1,2-diisopentadecanoyl-sn-glycerol 3-phosphate (13-methyl-tetradecanoyl, iso-C15)  (cytoplasm)
   Genes: T1E_RS25250 or T1E_RS04580 or T1E_RS04900

104. isopentadecanoyl-phosphatidate cytidylyltransferase, EC 2.7.7.41
   CTP + H+ + 1,2-diisopentadecanoyl-sn-glycerol 3-phosphate (13-methyl-tetradecanoyl, iso-C15) => CDP-1,2-diisopentadecanoylglycerol (13-methyl-tetradecanoyl, iso-C15) + Diphosphate  (cytoplasm)
   Genes: T1E_RS13105

105. isopentadecanoyl-CDPdiacylglycerolsn-glycerol-3-phosphate 3-phosphatidyltransferase, EC 2.7.8.5
   CDP-1,2-diisopentadecanoylglycerol (13-methyl-tetradecanoyl, iso-C15) + Glycerol 3-phosphate => CMP + H+ + Phosphatidylglycerophosphate (13-methyltetradecanoyl, iso-C15)  (cytoplasm)
   Genes: T1E_RS00210

106. isopentadecanoyl-Phosphatidylglycerophosphate phosphohydrolase, EC 3.1.3.27
   H2O + Phosphatidylglycerophosphate (13-methyltetradecanoyl, iso-C15) => Phosphatidylglycerol (13-methyltetradecanoyl, iso-C15) + phosphate  (cytoplasm)
   Genes: T1E_RS17935

107. isopentadecanoyl-CDPdiacylglycerol-serine O-phosphatidyltransferase, EC 2.7.8.8
   CDP-1,2-diisopentadecanoylglycerol (13-methyl-tetradecanoyl, iso-C15) + L-serine => CMP + H+ + Phosphatidylserine (13-methyl-tetradecanoyl, iso-C15)  (cytoplasm)
   Genes: T1E_RS09060 or T1E_RS10930

108. isopentadecanoyl-phosphatidylserine decarboxylase, EC 4.1.1.65
   H+ + Phosphatidylserine (13-methyl-tetradecanoyl, iso-C15) => CO2 + Phosphatidylethanolamine (13-methyl-tetradecanoyl, iso-C15)  (cytoplasm)
   Genes: T1E_RS03090

109. isohexadecanoyl-glycerol-3-phosphate O-acyltransferase, EC 2.3.1.15
   Glycerol 3-phosphate + H+ + fa6coa,Iso-C16:0 CoA Isohexadecanoyl-CoA => 1-isohexadecanoyl-sn-glycerol 3-phosphate (14-methyl-pentadecanoyl, iso-C16) + CoA  (cytoplasm)
   Genes: T1E_RS24430 or (T1E_RS11075 and T1E_RS06645)

110. isohexadecanoyl-1-acylglycerol-3-phosphate O-acyltransferase, EC 2.3.1.51
   1-isohexadecanoyl-sn-glycerol 3-phosphate (14-methyl-pentadecanoyl, iso-C16) + fa6coa,Iso-C16:0 CoA Isohexadecanoyl-CoA => CoA + H+ + 1,2-diisohexadecanoyl-sn-glycerol 3-phosphate (14-methyl-pentadecanoyl, iso-C16)  (cytoplasm)
   Genes: T1E_RS04580 or T1E_RS04900 or T1E_RS25250

111. isohexadecanoyl-phosphatidate cytidylyltransferase, EC 2.7.7.41
   CTP + H+ + 1,2-diisohexadecanoyl-sn-glycerol 3-phosphate (14-methyl-pentadecanoyl, iso-C16) => CDP-1,2-diisohexadecanoylglycerol (14-methyl-pentadecanoyl, iso-C16) + Diphosphate  (cytoplasm)
   Genes: T1E_RS13105

112. isohexadecanoyl-CDPdiacylglycerolsn-glycerol-3-phosphate 3-phosphatidyltransferase, EC 2.7.8.5
   CDP-1,2-diisohexadecanoylglycerol (14-methyl-pentadecanoyl, iso-C16) + Glycerol 3-phosphate => CMP + H+ + Phosphatidylglycerophosphate (14-methylpentadecanoyl, iso-C16)  (cytoplasm)
   Genes: T1E_RS00210

113. isohexadecanoyl-Phosphatidylglycerophosphate phosphohydrolase, EC 3.1.3.27
   H2O + Phosphatidylglycerophosphate (14-methylpentadecanoyl, iso-C16) => Phosphatidylglycerol (14-methylpentadecanoyl, iso-C16) + phosphate  (cytoplasm)
   Genes: T1E_RS17935

114. isohexadecanoyl-CDPdiacylglycerol-serine O-phosphatidyltransferase, EC 2.7.8.8
   CDP-1,2-diisohexadecanoylglycerol (14-methyl-pentadecanoyl, iso-C16) + L-serine => CMP + H+ + Phosphatidylserine (14-methyl-pentadecanoyl, iso-C16)  (cytoplasm)
   Genes: T1E_RS09060 or T1E_RS10930

115. isohexadecanoyl-phosphatidylserine decarboxylase, EC 4.1.1.65
   H+ + Phosphatidylserine (14-methyl-pentadecanoyl, iso-C16) => CO2 + Phosphatidylethanolamine (14-methyl-pentadecanoyl, iso-C16)  (cytoplasm)
   Genes: T1E_RS03090

116. isoheptadecanoyl-glycerol-3-phosphate O-acyltransferase, EC 2.3.1.15
   Glycerol 3-phosphate + fa11coa, Iso-C17:0 CoA Isoheptadecanoyl-CoA => 1-isoheptadecanoyl-sn-glycerol 3-phosphate (15-methyl-hexadecanoyl, iso-C17) + CoA  (cytoplasm)
   Genes: T1E_RS24430 or (T1E_RS11075 and T1E_RS06645)

117. isoheptadecanoyl-1-acylglycerol-3-phosphate O-acyltransferase, EC 2.3.1.51
   1-isoheptadecanoyl-sn-glycerol 3-phosphate (15-methyl-hexadecanoyl, iso-C17) + fa11coa, Iso-C17:0 CoA Isoheptadecanoyl-CoA => CoA + 1,2-diisoheptadecanoyl-sn-glycerol 3-phosphate (15-methyl-hexadecanoyl, iso-C17)  (cytoplasm)
   Genes: T1E_RS04580 or T1E_RS04900 or T1E_RS25250

118. isoheptadecanoyl-phosphatidate cytidylyltransferase, EC 2.7.7.41
   CTP + H+ + 1,2-diisoheptadecanoyl-sn-glycerol 3-phosphate (15-methyl-hexadecanoyl, iso-C17) => CDP-1,2-diisoheptadecanoylglycerol (15-methyl-hexadecanoyl, iso-C17) + Diphosphate  (cytoplasm)
   Genes: T1E_RS13105

119. isoheptadecanoyl-CDPdiacylglycerolsn-glycerol-3-phosphate 3-phosphatidyltransferase, EC 2.7.8.5
   CDP-1,2-diisoheptadecanoylglycerol (15-methyl-hexadecanoyl, iso-C17) + Glycerol 3-phosphate => CMP + H+ + Phosphatidylglycerophosphate (15-methyl-hexadecanoyl, iso-C17)  (cytoplasm)
   Genes: T1E_RS00210

120. isoheptadecanoyl-Phosphatidylglycerophosphate phosphohydrolase, EC 3.1.3.27
   H2O + Phosphatidylglycerophosphate (15-methyl-hexadecanoyl, iso-C17) => Phosphatidylglycerol (15-methyl-hexadecanoyl, iso-C17) + phosphate  (cytoplasm)
   Genes: T1E_RS17935

121. isoheptadecanoyl-CDPdiacylglycerol-serine O-phosphatidyltransferase, EC 2.7.8.8
   CDP-1,2-diisoheptadecanoylglycerol (15-methyl-hexadecanoyl, iso-C17) + L-serine => CMP + H+ + Phosphatidylserine (15-methyl-hexadecanoyl, iso-C17)  (cytoplasm)
   Genes: T1E_RS10930 or T1E_RS09060

122. isoheptadecanoyl-phosphatidylserine decarboxylase, EC 4.1.1.65
   H+ + Phosphatidylserine (15-methyl-hexadecanoyl, iso-C17) => CO2 + Phosphatidylethanolamine (15-methyl-hexadecanoyl, iso-C17)  (cytoplasm)
   Genes: T1E_RS03090

123. Glycerol-3-Phosphate Dehydrogenase (NAD), EC 1.1.1.94
   Glycerol 3-phosphate + NAD+ <=> Dihydroxyacetone phosphate + H+ + NADH  (cytoplasm)
   Genes: T1E_RS12145

124. glycerol-3-phosphate dehydrogenase (NADP), EC 1.1.1.94
   Glycerol 3-phosphate + NADP+ => Dihydroxyacetone phosphate + H+ + NADPH  (cytoplasm)
   Genes: T1E_RS12145

125. glycerol-3-phosphate dehydrogenase (ubiquinone-8), EC 1.1.99.5
   Glycerol 3-phosphate + Ubiquinone-8 => Dihydroxyacetone phosphate + Ubiquinol-8  (cytoplasm)
   Genes: T1E_RS22870

126. glycerol-3-phosphate dehydrogenase (menaquinone-8), EC 1.1.99.5
   Glycerol 3-phosphate + Menaquinone 8 => Dihydroxyacetone phosphate + Menaquinol 8  (cytoplasm)
   Genes: T1E_RS22870

127. glycerol-3-phosphate dehydrogenase (demethylmenaquinone-8), EC 1.1.99.5
   2-Demethylmenaquinone 8 + Glycerol 3-phosphate => 2-Demethylmenaquinol 8 + Dihydroxyacetone phosphate  (cytoplasm)
   Genes: T1E_RS22870

128. glycerol 3 phosphate dehydrogenase FAD irreversible
   FAD + Glycerol 3-phosphate => Dihydroxyacetone phosphate + FADH2  (cytoplasm)
   Genes: T1E_RS22870

129. Phosphatidylserine syntase (n-C14:0), EC 2.7.8.8
   CDP-1,2-ditetradecanoylglycerol + L-serine => CMP + H+ + phosphatidylserine (ditetradecanoyl, n-C14:0)  (cytoplasm)
   Genes: T1E_RS09060 or T1E_RS10930

130. Phosphatidylserine decarboxylase (n-C14:0), EC 4.1.1.65
   H+ + phosphatidylserine (ditetradecanoyl, n-C14:0) => CO2 + phosphatidylethanolamine (ditetradecanoyl, n-C14:0)  (cytoplasm)
   Genes: T1E_RS03090

131. 6-carboxyhexanoate-CoA ligase, EC 6.2.1.14
   ATP + CoA + Pimelate => AMP + Pimeloyl-CoA + Diphosphate  (cytoplasm)

132. diacylglycerol kinase (n-C12:0), EC 2.7.1.107
   1,2-Diacyl-sn-glycerol (didodecanoyl, n-C12:0) + ATP => ADP + H+ + 1,2-didodecanoyl-sn-glycerol 3-phosphate  (cytoplasm)
   Genes: T1E_RS25475

133. diacylglycerol kinase (n-C14:0), EC 2.7.1.107
   1,2-Diacyl-sn-glycerol (ditetradecanoyl, n-C14:0) + ATP => ADP + H+ + 1,2-ditetradecanoyl-sn-glycerol 3-phosphate  (cytoplasm)
   Genes: T1E_RS25475

134. diacylglycerol kinase (n-C14:1), EC 2.7.1.107
   1,2-Diacyl-sn-glycerol (ditetradec-7-enoyl, n-C14:1) + ATP => ADP + H+ + 1,2-ditetradec-7-enoyl-sn-glycerol 3-phosphate  (cytoplasm)
   Genes: T1E_RS25475

135. diacylglycerol kinase (n-C16:0), EC 2.7.1.107
   1,2-Diacyl-sn-glycerol (dihexadecanoyl, n-C16:0) + ATP => ADP + H+ + 1,2-dihexadecanoyl-sn-glycerol 3-phosphate  (cytoplasm)
   Genes: T1E_RS25475

136. diacylglycerol kinase (n-C16:1), EC 2.7.1.107
   1,2-Diacyl-sn-glycerol (dihexadec-9-enoyl, n-C16:1) + ATP => ADP + H+ + 1,2-dihexadec-9-enoyl-sn-glycerol 3-phosphate  (cytoplasm)
   Genes: T1E_RS25475

137. diacylglycerol kinase (n-C18:0), EC 2.7.1.107
   1,2-Diacyl-sn-glycerol (dioctadecanoyl, n-C18:0) + ATP => ADP + H+ + 1,2-dioctadecanoyl-sn-glycerol 3-phosphate  (cytoplasm)
   Genes: T1E_RS25475

138. diacylglycerol kinase (n-C18:1), EC 2.7.1.107
   1,2-Diacyl-sn-glycerol (dioctadec-11-enoyl, n-C18:1) + ATP => ADP + H+ + 1,2-dioctadec-11-enoyl-sn-glycerol 3-phosphate  (cytoplasm)
   Genes: T1E_RS25475

139. Glycerophosphodiester Phosphodiesterase (Glycerophosphocholine), EC 3.1.4.2, 3.1.4.46
   sn-Glycero-3-phosphocholine + H2O => Choline + Glycerol 3-phosphate + H+  (cytoplasm)
   Genes: T1E_RS06310

140. anteisoheptadecanoyl-Diacylglycerol kinase, EC 2.7.1.107
   1,2-Dianteisoheptadecanoyl-sn-glycerol + ATP => ADP + H+ + 1,2-dianteisoheptadecanoyl-sn-glycerol 3-phosphate (14-methyl-hexadecanoyl, anteiso-C17)  (cytoplasm)
   Genes: T1E_RS25475

141. anteisopentadecanoyl-Diacylglycerol kinase, EC 2.7.1.107
   1,2-Dianteisopentadecanoyl-sn-glycerol + ATP => ADP + H+ + 1,2-dianteisopentadecanoyl-sn-glycerol 3-phosphate (12-methyl-tetradecanoyl, anteiso-C15)  (cytoplasm)
   Genes: T1E_RS25475

142. isoheptadecanoyl-Diacylglycerol kinase, EC 2.7.1.107
   1,2-Diisoheptadecanoyl-sn-glycerol + ATP => ADP + H+ + 1,2-diisoheptadecanoyl-sn-glycerol 3-phosphate (15-methyl-hexadecanoyl, iso-C17)  (cytoplasm)
   Genes: T1E_RS25475

143. isohexadecanoyl-Diacylglycerol kinase, EC 2.7.1.107
   1,2-Diisohexadecanoyl-sn-glycerol + ATP => ADP + H+ + 1,2-diisohexadecanoyl-sn-glycerol 3-phosphate (14-methyl-pentadecanoyl, iso-C16)  (cytoplasm)
   Genes: T1E_RS25475

144. isopentadecanoyl-Diacylglycerol kinase, EC 2.7.1.107
   1,2-Diisopentadecanoyl-sn-glycerol + ATP => ADP + H+ + 1,2-diisopentadecanoyl-sn-glycerol 3-phosphate (13-methyl-tetradecanoyl, iso-C15)  (cytoplasm)
   Genes: T1E_RS25475

145. isotetradecanoyl-Diacylglycerol kinase, EC 2.7.1.107
   1,2-Diisotetradecanoyl-sn-glycerol + ATP => ADP + H+ + 1,2-diisotetradecanoyl-sn-glycerol 3-phosphate (12-methyl-tridecanoyl, iso-C14)  (cytoplasm)
   Genes: T1E_RS25475

146. Lysophospholipase L1 (2-acylglycerophosphoethanolamine, n-C12:0), EC 3.1.1.5
   1-Acyl-sn-glycero-3-phosphoethanolamine (n-C12:0) + H2O => laurate + sn-Glycero-3-phosphoethanolamine + H+  (cytoplasm)
   Genes: T1E_RS22675 or T1E_RS15735

147. Glycerophosphodiester phosphodiesterase (Glycerophosphoethanolamine), EC 3.1.4.46
   sn-Glycero-3-phosphoethanolamine + H2O => Ethanolamine + Glycerol 3-phosphate + H+  (cytoplasm)
   Genes: T1E_RS06310

148. Lysophospholipase L1 (2-acylglycerophosphoethanolamine, n-C14:0), EC 3.1.1.5
   1-Acyl-sn-glycero-3-phosphoethanolamine (n-C14:0) + H2O => sn-Glycero-3-phosphoethanolamine + H+ + tetradecanoate (n-C14:0)  (cytoplasm)
   Genes: T1E_RS22675 or T1E_RS15735

149. Lysophospholipase L1 (2-acylglycerophosphoethanolamine, n-C14:1), EC 3.1.1.5
   1-Acyl-sn-glycero-3-phosphoethanolamine (n-C14:1) + H2O => sn-Glycero-3-phosphoethanolamine + H+ + tetradecenoate (n-C14:1)  (cytoplasm)
   Genes: T1E_RS22675 or T1E_RS15735

150. Lysophospholipase L1 (2-acylglycerophosphoethanolamine, n-C16:0), EC 3.1.1.5
   1-Acyl-sn-glycero-3-phosphoethanolamine (n-C16:0) + H2O => sn-Glycero-3-phosphoethanolamine + H+ + Hexadecanoate (n-C16:0)  (cytoplasm)
   Genes: T1E_RS22675 or T1E_RS15735

151. Lysophospholipase L1 (2-acylglycerophosphoethanolamine, n-C16:1), EC 3.1.1.5
   1-Acyl-sn-glycero-3-phosphoethanolamine (n-C16:1) + H2O => sn-Glycero-3-phosphoethanolamine + H+ + Hexadecenoate (n-C16:1)  (cytoplasm)
   Genes: T1E_RS15735 or T1E_RS22675

152. Lysophospholipase L1 (2-acylglycerophosphoethanolamine, n-C18:0), EC 3.1.1.5
   1-Acyl-sn-glycero-3-phosphoethanolamine (n-C18:0) + H2O => sn-Glycero-3-phosphoethanolamine + H+ + octadecanoate (n-C18:0)  (cytoplasm)
   Genes: T1E_RS22675 or T1E_RS15735

153. Lysophospholipase L1 (2-acylglycerophosphoethanolamine, n-C18:1), EC 3.1.1.5
   1-Acyl-sn-glycero-3-phosphoethanolamine (n-C18:1) + H2O => sn-Glycero-3-phosphoethanolamine + H+ + octadecenoate (n-C18:1)  (cytoplasm)
   Genes: T1E_RS15735 or T1E_RS22675

154. Lysophospholipase L1 (2-acylglycerophosphoglycerol, n-C12:0), EC 3.1.1.5
   1-Acyl-sn-glycero-3-phosphoglycerol (n-C12:0) + H2O => laurate + Glycerophosphoglycerol + H+  (cytoplasm)
   Genes: T1E_RS22675 or T1E_RS15735

155. Glycerophosphodiester phosphodiesterase (Glycerophosphoglycerol), EC 3.1.4.46
   Glycerophosphoglycerol + H2O => Glycerol 3-phosphate + Glycerol + H+  (cytoplasm)
   Genes: T1E_RS06310

156. Lysophospholipase L1 (2-acylglycerophosphoglycerol, n-C14:0), EC 3.1.1.5
   1-Acyl-sn-glycero-3-phosphoglycerol (n-C14:0) + H2O => Glycerophosphoglycerol + H+ + tetradecanoate (n-C14:0)  (cytoplasm)
   Genes: T1E_RS22675 or T1E_RS15735

157. Lysophospholipase L1 (2-acylglycerophosphoglycerol, n-C14:1), EC 3.1.1.5
   1-Acyl-sn-glycero-3-phosphoglycerol (n-C14:1) + H2O => Glycerophosphoglycerol + H+ + tetradecenoate (n-C14:1)  (cytoplasm)
   Genes: T1E_RS22675 or T1E_RS15735

158. Lysophospholipase L1 (2-acylglycerophosphoglycerol, n-C16:0), EC 3.1.1.5
   1-Acyl-sn-glycero-3-phosphoglycerol (n-C16:0) + H2O => Glycerophosphoglycerol + H+ + Hexadecanoate (n-C16:0)  (cytoplasm)
   Genes: T1E_RS22675 or T1E_RS15735

159. Lysophospholipase L1 (2-acylglycerophosphoglycerol, n-C16:1), EC 3.1.1.5
   1-Acyl-sn-glycero-3-phosphoglycerol (n-C16:1) + H2O => Glycerophosphoglycerol + H+ + Hexadecenoate (n-C16:1)  (cytoplasm)
   Genes: T1E_RS22675 or T1E_RS15735

160. Lysophospholipase L1 (2-acylglycerophosphoglycerol, n-C18:0), EC 3.1.1.5
   1-Acyl-sn-glycero-3-phosphoglycerol (n-C18:0) + H2O => Glycerophosphoglycerol + H+ + octadecanoate (n-C18:0)  (cytoplasm)
   Genes: T1E_RS15735 or T1E_RS22675

161. Lysophospholipase L1 (2-acylglycerophosphoglycerol, n-C18:1), EC 3.1.1.5
   1-Acyl-sn-glycero-3-phosphoglycerol (n-C18:1) + H2O => Glycerophosphoglycerol + H+ + octadecenoate (n-C18:1)  (cytoplasm)
   Genes: T1E_RS15735 or T1E_RS22675

162. Lysophospholipase L2 (2-acylglycerophosphotidate, n-C12:0), EC 3.1.1.5
   2-dodecanoyl-sn-glycerol 3-phosphate + H2O => laurate + Glycerol 3-phosphate + 2 H+  (cytoplasm)
   Genes: T1E_RS15735 or T1E_RS22675

163. Lysophospholipase L2 (2-acylglycerophosphotidate, n-C14:0), EC 3.1.1.5
   2-tetradecanoyl-sn-glycerol 3-phosphate + H2O => Glycerol 3-phosphate + 2 H+ + tetradecanoate (n-C14:0)  (cytoplasm)
   Genes: T1E_RS22675 or T1E_RS15735

164. Lysophospholipase L2 (2-acylglycerophosphotidate, n-C14:1), EC 3.1.1.5
   2-tetradec-7-enoyl-sn-glycerol 3-phosphate + H2O => Glycerol 3-phosphate + 2 H+ + tetradecenoate (n-C14:1)  (cytoplasm)
   Genes: T1E_RS22675 or T1E_RS15735

165. Lysophospholipase L2 (2-acylglycerophosphotidate, n-C16:0), EC 3.1.1.5
   2-hexadecanoyl-sn-glycerol 3-phosphate + H2O => Glycerol 3-phosphate + 2 H+ + Hexadecanoate (n-C16:0)  (cytoplasm)
   Genes: T1E_RS22675 or T1E_RS15735

166. Lysophospholipase L2 (2-acylglycerophosphotidate, n-C16:1), EC 3.1.1.5
   2-hexadec-9-enoyl-sn-glycerol 3-phosphate + H2O => Glycerol 3-phosphate + 2 H+ + Hexadecenoate (n-C16:1)  (cytoplasm)
   Genes: T1E_RS22675 or T1E_RS15735

167. Lysophospholipase L2 (2-acylglycerophosphotidate, n-C18:0), EC 3.1.1.5
   2-octadecanoyl-sn-glycerol 3-phosphate + H2O => Glycerol 3-phosphate + 2 H+ + octadecanoate (n-C18:0)  (cytoplasm)
   Genes: T1E_RS15735 or T1E_RS22675

168. Lysophospholipase L2 (2-acylglycerophosphotidate, n-C18:1), EC 3.1.1.5
   2-octadec-11-enoyl-sn-glycerol 3-phosphate + H2O => Glycerol 3-phosphate + 2 H+ + octadecenoate (n-C18:1)  (cytoplasm)
   Genes: T1E_RS15735 or T1E_RS22675

169. Lysophospholipase L2 (2-acylglycerophosphoethanolamine, n-C12:0), EC 3.1.1.5
   2-Acyl-sn-glycero-3-phosphoethanolamine (n-C12:0) + H2O => laurate + sn-Glycero-3-phosphoethanolamine + H+  (cytoplasm)
   Genes: T1E_RS22675 or T1E_RS15735

170. Lysophospholipase L2 (2-acylglycerophosphoethanolamine, n-C14:0), EC 3.1.1.5
   2-Acyl-sn-glycero-3-phosphoethanolamine (n-C14:0) + H2O => sn-Glycero-3-phosphoethanolamine + H+ + tetradecanoate (n-C14:0)  (cytoplasm)
   Genes: T1E_RS22675 or T1E_RS15735

171. Lysophospholipase L2 (2-acylglycerophosphoethanolamine, n-C14:1), EC 3.1.1.5
   2-Acyl-sn-glycero-3-phosphoethanolamine (n-C14:1) + H2O => sn-Glycero-3-phosphoethanolamine + H+ + tetradecenoate (n-C14:1)  (cytoplasm)
   Genes: T1E_RS22675 or T1E_RS15735

172. Lysophospholipase L2 (2-acylglycerophosphoethanolamine, n-C16:0), EC 3.1.1.5
   2-Acyl-sn-glycero-3-phosphoethanolamine (n-C16:0) + H2O => sn-Glycero-3-phosphoethanolamine + H+ + Hexadecanoate (n-C16:0)  (cytoplasm)
   Genes: T1E_RS15735 or T1E_RS22675

173. Lysophospholipase L2 (2-acylglycerophosphoethanolamine, n-C16:1), EC 3.1.1.5
   2-Acyl-sn-glycero-3-phosphoethanolamine (n-C16:1) + H2O => sn-Glycero-3-phosphoethanolamine + H+ + Hexadecenoate (n-C16:1)  (cytoplasm)
   Genes: T1E_RS22675 or T1E_RS15735

174. Lysophospholipase L2 (2-acylglycerophosphoethanolamine, n-C18:0), EC 3.1.1.5
   2-Acyl-sn-glycero-3-phosphoethanolamine (n-C18:0) + H2O => sn-Glycero-3-phosphoethanolamine + H+ + octadecanoate (n-C18:0)  (cytoplasm)
   Genes: T1E_RS15735 or T1E_RS22675

175. Lysophospholipase L2 (2-acylglycerophosphoethanolamine, n-C18:1), EC 3.1.1.5
   2-Acyl-sn-glycero-3-phosphoethanolamine (n-C18:1) + H2O => sn-Glycero-3-phosphoethanolamine + H+ + octadecenoate (n-C18:1)  (cytoplasm)
   Genes: T1E_RS22675 or T1E_RS15735

176. Lysophospholipase L2 (2-acylglycerophosphoglycerol, n-C12:0), EC 3.1.1.5
   2-Acyl-sn-glycero-3-phosphoglycerol (n-C12:0) + H2O => laurate + Glycerophosphoglycerol + H+  (cytoplasm)
   Genes: T1E_RS15735 or T1E_RS22675

177. Lysophospholipase L2 (2-acylglycerophosphoglycerol, n-C14:0), EC 3.1.1.5
   2-Acyl-sn-glycero-3-phosphoglycerol (n-C14:0) + H2O => Glycerophosphoglycerol + H+ + tetradecanoate (n-C14:0)  (cytoplasm)
   Genes: T1E_RS22675 or T1E_RS15735

178. Lysophospholipase L2 (2-acylglycerophosphoglycerol, n-C14:1), EC 3.1.1.5
   2-Acyl-sn-glycero-3-phosphoglycerol (n-C14:1) + H2O => Glycerophosphoglycerol + H+ + tetradecenoate (n-C14:1)  (cytoplasm)
   Genes: T1E_RS15735 or T1E_RS22675

179. Lysophospholipase L2 (2-acylglycerophosphoglycerol, n-C16:0), EC 3.1.1.5
   2-Acyl-sn-glycero-3-phosphoglycerol (n-C16:0) + H2O => Glycerophosphoglycerol + H+ + Hexadecanoate (n-C16:0)  (cytoplasm)
   Genes: T1E_RS15735 or T1E_RS22675

180. Lysophospholipase L2 (2-acylglycerophosphoglycerol, n-C16:1), EC 3.1.1.5
   2-Acyl-sn-glycero-3-phosphoglycerol (n-C16:1) + H2O => Glycerophosphoglycerol + H+ + Hexadecenoate (n-C16:1)  (cytoplasm)
   Genes: T1E_RS15735 or T1E_RS22675

181. Lysophospholipase L2 (2-acylglycerophosphoglycerol, n-C18:0), EC 3.1.1.5
   2-Acyl-sn-glycero-3-phosphoglycerol (n-C18:0) + H2O => Glycerophosphoglycerol + H+ + octadecanoate (n-C18:0)  (cytoplasm)
   Genes: T1E_RS15735 or T1E_RS22675

182. Lysophospholipase L2 (2-acylglycerophosphoglycerol, n-C18:1), EC 3.1.1.5
   2-Acyl-sn-glycero-3-phosphoglycerol (n-C18:1) + H2O => Glycerophosphoglycerol + H+ + octadecenoate (n-C18:1)  (cytoplasm)
   Genes: T1E_RS22675 or T1E_RS15735

Subsystem: Glycerophospholipid metabolism